Pyruvate metabolism in Youngiibacter fragilis
Subsystem of Youngiibacter_fragilis_232_101_SEED_model (sandialabs/RetSynth), a genome-scale metabolic model of Youngiibacter fragilis. It holds 8 reactions and 15 genes.
The model file names no subsystems; reactions are grouped by the subsystem or pathway that their identifiers have in BiGG, VMH, KEGG or MetaCyc, so a group may be only a fragment of its pathway.

reaction | equation | compartment | EC | gene rule | PMID
Acetyl-CoA:formate C-acetyltransferase | Formate + Acetyl-CoA <=> Pyruvate + CoA | cytosol_0 | 2.3.1.54 | (kb|g.216537.CDS.1548 or kb|g.216537.CDS.173 or kb|g.216537.CDS.2182 or kb|g.216537.CDS.2349) or (kb|g.216537.CDS.2719 or kb|g.216537.CDS.572 or kb|g.216537.CDS.2759) | -
(S)-Lactate:ferricytochrome-c 2-oxidoreductase | L-Lactate + 2 Cytochrome c3+ <=> 2 H+ + Pyruvate + 2 Cytochrome c2+ | cytosol_0 | 1.1.2.3 | kb|g.216537.CDS.1947 | -
ATP:pyruvate,orthophosphate phosphotransferase | H+ + ATP + Pyruvate + Phosphate <=> AMP + PPi + Phosphoenolpyruvate | cytosol_0 | 2.7.9.1 | kb|g.216537.CDS.2009 | -
Orthophosphate:oxaloacetate carboxyl-lyase (phosphorylating) | 2 H+ + Oxaloacetate + Phosphate <=> H2O + CO2 + Phosphoenolpyruvate | cytosol_0 | 4.1.1.31 | kb|g.216537.CDS.2552 | -
S-(2-Hydroxyacyl)glutathione hydrolase | H2O + (R)-S-Lactoylglutathione => H+ + GSH + D-Lactate | cytosol_0 | 3.1.2.6 | kb|g.216537.CDS.2924 | -
(S)-Malate:NADP+ oxidoreductase(oxaloacetate-decarboxylating) | L-Malate + NADP => Pyruvate + CO2 + NADPH | cytosol_0 | 4.1.1.3 | kb|g.216537.CDS.1394 | -
Acetyl phosphate phosphohydrolase | Acetylphosphate + H2O => 2 H+ + Phosphate + Acetate | cytosol_0 | 3.6.1.7 | kb|g.216537.CDS.933 | -
Oxaloacetate carboxy-lyase | H+ + Oxaloacetate => Pyruvate + CO2 | cytosol_0 | 4.1.1.3 | kb|g.216537.CDS.703 or kb|g.216537.CDS.560 | -

Genes: kb|g.216537.CDS.1548, kb|g.216537.CDS.173, kb|g.216537.CDS.2182, kb|g.216537.CDS.2349, kb|g.216537.CDS.2719, kb|g.216537.CDS.572, kb|g.216537.CDS.2759, kb|g.216537.CDS.2924, kb|g.216537.CDS.1394, kb|g.216537.CDS.2552, kb|g.216537.CDS.933, kb|g.216537.CDS.703, kb|g.216537.CDS.560, kb|g.216537.CDS.1947, kb|g.216537.CDS.2009